SRR9205990.asm1 (Gibbons-Lab/2021_microbiome_course_data): Histidine metabolism
Organism: an organism or community that the file does not name
21 reactions and 15 genes.
The model file names no subsystems; reactions are grouped by the subsystem or pathway that their identifiers have in BiGG, VMH, KEGG or MetaCyc, so a group may be only a fragment of its pathway.

1. Allantoate amidinohydrolase  reversible (ALLTAHr), EC 3.5.3.4
   Allantoate + H2O ⇌ (-)-Ureidoglycolate + Urea  (cytosol)

2. N-Formyl-L-glutamate amidohydrolase (NFORGLUAH), EC 3.5.1.68
   N-Formyl-L-glutamate + H2O → Formate + L-Glutamate + H+  (cytosol)

3. Histidinol-phosphate transaminase (HSTPT), EC 2.6.1.9
   L-Glutamate + 3-(Imidazol-4-yl)-2-oxopropyl phosphate → 2-Oxoglutarate + L-Histidinol phosphate  (cytosol)
   Genes: k141_49_30

4. Histidinol-phosphatase (HISTP), EC 3.1.3.15
   H2O + L-Histidinol phosphate → L-Histidinol + Phosphate  (cytosol)
   Genes: k141_49_31 or k141_68_19

5. Histidinol dehydrogenase, cytosol (HDH), EC 1.1.1.23
   H2O + L-Histidinol + 2 NAD+ → 3 H+ + L-Histidine + 2 NADH  (cytosol)
   Genes: k141_49_29

6. Histidase r (HISDr), EC 4.3.1.3
   L-Histidine → Ammonium + Urocanate  (cytosol)
   Genes: k141_44_15

7. Urocanase (URCN), EC 4.2.1.49
   H2O + Urocanate → 4-Imidazolone-5-propanoate  (cytosol)
   Genes: k141_44_14

8. 4 Imidazolone 5 propanoate propionase (4IZ5PPH)
   4-Imidazolone-5-propanoate + H2O → N-Formimino-L-glutamate  (cytosol)
   Genes: k141_44_16

9. N Formimino L glutamate formiminohydrolase (NFLGLNH)
   H2O + N-Formimino-L-glutamate → Formamide + L-Glutamate  (cytosol)

10. Imidazolonepropionase (IZPN), EC 3.5.2.7
   4-Imidazolone-5-propanoate + H2O → N-Formimidoyl-L-glutamate  (cytosol)
   Genes: k141_44_16

11. Formimidoyltransferase cyclodeaminase (GluForTx), EC 2.1.2.5, 4.3.1.4
   N-Formimidoyl-L-glutamate + 5,6,7,8-Tetrahydrofolate → 5-Formiminotetrahydrofolate + L-Glutamate  (cytosol)
   Genes: k141_44_13

12. Histidinol dehydrogenase (HISTD), EC 1.1.1.23
   H2O + L-Histidinol + 2 NAD+ → 3 H+ + L-Histidine + 2 NADH  (cytosol)
   Genes: k141_49_29

13. Histidinol dehydrogenase step (Histidinal forming) (HISTDa)
   L-Histidinol + NAD+ ⇌ H+ + L-histidinal + NADH  (cytosol)
   Genes: k141_49_29

14. Histidinol dehydrogenase (histidine forming) (HISTDb)
   H2O + L-histidinal + NAD+ → 2 H+ + L-Histidine + NADH  (cytosol)
   Genes: k141_49_29

15. Phosphoribosylpyrophosphate synthetase (PRPPS), EC 2.7.6.1
   ATP + Alpha-D-Ribose 5-phosphate ⇌ AMP + H+ + 5-Phospho-alpha-D-ribose 1-diphosphate  (cytosol)
   Genes: k141_84_34

16. ATP phosphoribosyltransferase (ATPPRT), EC 2.4.2.17
   ATP + 5-Phospho-alpha-D-ribose 1-diphosphate → Diphosphate + 1-(5-Phosphoribosyl)-ATP  (cytosol)
   Genes: k141_49_28

17. Phosphoribosyl-ATP pyrophosphatase (PRATPP), EC 3.6.1.31
   H2O + 1-(5-Phosphoribosyl)-ATP → H+ + Diphosphate + 1-(5-Phosphoribosyl)-AMP  (cytosol)
   Genes: k141_49_29 or k141_49_35 or k141_68_63

18. Phosphoribosyl-AMP cyclohydrolase (PRAMPC), EC 3.5.4.19
   H2O + 1-(5-Phosphoribosyl)-AMP → 1-(5-Phosphoribosyl)-5-[(5-phosphoribosylamino)methylideneamino]imidazole-4-carboxamide  (cytosol)
   Genes: k141_49_29 or k141_49_35

19. 1-(5-phosphoribosyl)-5-[(5-phosphoribosylamino)methylideneamino)imidazole-4-carboxamide isomerase (PRMICI), EC 5.3.1.16
   1-(5-Phosphoribosyl)-5-[(5-phosphoribosylamino)methylideneamino]imidazole-4-carboxamide ⇌ 5-[(5-phospho-1-deoxyribulos-1-ylamino)methylideneamino]-1-(5-phosphoribosyl)imidazole-4-carboxamide  (cytosol)
   Genes: k141_49_33 or k141_49_34

20. Imidazole-glycerol-3-phosphate synthase (IG3PS), EC 2.4.2.-, 4.1.3.-
   L-Glutamine + 5-[(5-phospho-1-deoxyribulos-1-ylamino)methylideneamino]-1-(5-phosphoribosyl)imidazole-4-carboxamide → 5-Amino-1-(5-Phospho-D-ribosyl)imidazole-4-carboxamide + D-erythro-1-(Imidazol-4-yl)glycerol 3-phosphate + L-Glutamate + H+  (cytosol)
   Genes: k141_49_32 or k141_49_34 or (k141_49_32 and k141_49_34)

21. Imidazoleglycerol-phosphate dehydratase (IGPDH), EC 4.2.1.19
   D-erythro-1-(Imidazol-4-yl)glycerol 3-phosphate → H2O + 3-(Imidazol-4-yl)-2-oxopropyl phosphate  (cytosol)
   Genes: k141_49_31

Genes: k141_44_16, k141_49_28, k141_44_13, k141_49_29, k141_44_15, k141_49_31, k141_68_19, k141_49_30, k141_49_32, k141_49_34, k141_49_35, k141_68_63, k141_49_33, k141_84_34, k141_44_14